1898206.0 (lanl/friendlyNets): Phenylalanine metabolism
Organism: Spirochaetaceae bacterium
5 reactions and 24 genes.
The model file names no subsystems; reactions are grouped by the subsystem or pathway that their identifiers have in BiGG, VMH, KEGG or MetaCyc, so a group may be only a fragment of its pathway.

1. 2-phenylacetamide amidohydrolase (rxn01843_c0), EC 3.5.1.4
   2-Phenylacetamide + H2O + H+ ⇌ PACT + NH3  (cytosol)
   Genes: UCF97764.1

2. acetaldehyde:NAD+ oxidoreductase (CoA-acetylating) (rxn00171_c0), EC 1.2.1.10
   Acetaldehyde + NAD + CoA ⇌ NADH + Acetyl-CoA + H+  (cytosol)
   Genes: UCF97761.1 or UCF97761.1 or UCF97039.1 or UCF96398.1 or UCF98296.1 or UCF99608.1 or UCF95785.1 or UCF99552.1 or UCF99321.1 or UCF97544.1 or UCF97205.1 or UCF96798.1 or UCF98478.1 or UCF97804.1 or UCF98947.1

3. L-phenylalanine carboxy-lyase (phenylethylamine-forming) (rxn00497_c0), EC 4.1.1.28, 4.1.1.53
   L-Phenylalanine + H+ → Phenethylamine + CO2  (cytosol)
   Genes: UCF98430.1

4. (S)-3-hydroxyacyl-CoA:NAD+ oxidoreductase (rxn04750_c0), EC 1.1.1.157, 1.1.1.35
   (3S)-3-Hydroxyadipyl-CoA + NAD + 4 H+ ⇌ 3-Oxoadipyl-CoA + NADH  (cytosol)
   Genes: UCF97267.1

5. L-Phenylalanine:2-oxoglutarate aminotransferase (rxn00493_c0), EC 2.6.1.1, 2.6.1.5, 2.6.1.57
   2-Oxoglutarate + L-Phenylalanine ⇌ L-Glutamate + Phenylpyruvate  (cytosol)
   Genes: UCF95968.1 or UCF96884.1 or UCF98921.1 or UCF98830.1 or UCF98639.1 or UCF96741.1 or UCF96552.1